# De Novo Triacylglycerol Biosynthesis TG(i-21:0/18:0/i-12:0) (SMP0111379, PW112422)

Organism: Bos taurus
Category: Metabolic

## Summary
A triglyceride (TG, triacylglycerol, TAG, or triacylglyceride) is an ester derived from glycerol and three fatty acids. Triglycerides are the main constituents of body fat in humans and other animals, as well as vegetable fat. They are also present in the blood to enable the bidirectional transference of adipose fat and blood glucose from the liver, and are a major component of human skin oils (Wikipedia). De novo biosynthesis of triglycerides is also known as the phosphatidic acid pathway, and it is mainly associated with the liver and adipose tissue. All membrane-localized enzymes are coloured dark green in the image. First, dihydroxyacetone phosphate (or glycerone phosphate) from glycolysis is used by the cytosolic enzyme glycerol-3-phosphate dehydrogenase [NAD(+)] to synthesize sn-glycerol 3-phosphate. Second, the mitochondrial outer membrane enzyme glycerol-3-phosphate acyltransferase esterifies an acyl-group to the sn-1 position of sn-glycerol 3-phosphate to form 1-acyl-sn-glycerol 3-phosphate (lysophosphatidic acid or LPA). The next three steps are localized to the endoplasmic reticulum membrane. The enzyme 1-acyl-sn-glycerol-3-phosphate acyltransferase converts LPA into phosphatidic acid (1,2-diacyl-sn-glycerol 3-phosphate) by esterifying an acyl-group to the sn-2 position of the glycerol backbone. Next, magnesium-dependent phosphatidate phosphatase catalyzes the conversion of phosphatidic acid into diacylglycerol. Last, the enzyme diacylglycerol O-acyltransferase synthesizes triacylglycerol from diacylglycerol and a fatty acyl-CoA.

## Reactions
1. NADH + Dihydroxyacetone phosphate + Hydrogen Ion => NAD + Glycerol 3-phosphate; catalysed by Glycerol-3-phosphate dehydrogenase [NAD(+)], cytoplasmic (GPD1)
2. Isoheneicosanoyl-CoA + Glycerol 3-phosphate => Coenzyme A + LPA(i-21:0/0:0); catalysed by Dihydroxyacetone phosphate acyltransferase (GNPAT)
3. Transport: LPA(i-21:0/0:0) [Mitochondrial Outer Membrane] => LPA(i-21:0/0:0) [Endoplasmic Reticulum Membrane]
4. Stearoyl-CoA + LPA(i-21:0/0:0) => Coenzyme A + PA(i-21:0/18:0); catalysed by 1-acyl-sn-glycerol-3-phosphate acyltransferase alpha (AGPAT1)
5. Water + PA(i-21:0/18:0) => DG(i-21:0/18:0/0:0) + Phosphate; catalysed by Lipin 1 (LPIN1)
6. DG(i-21:0/18:0/0:0) + Isododecanoyl-CoA => Coenzyme A + TG(i-21:0/18:0/i-12:0); catalysed by Diacylglycerol O-acyltransferase 1 (DGAT1)

## Linked pathways
Glycolysis via Dihydroxyacetone phosphate

## Proteins
Glycerol-3-phosphate dehydrogenase [NAD(+)], cytoplasmic (GPD1, Q5EA88); Dihydroxyacetone phosphate acyltransferase (GNPAT, A4IF87); Lipin 1 (LPIN1, E1BPE8); Diacylglycerol O-acyltransferase 1 (DGAT1, Q8MK44); 1-acyl-sn-glycerol-3-phosphate acyltransferase alpha (AGPAT1, Q95JH2)

## Metabolites
Coenzyme A; DG(i-21:0/18:0/0:0); Dihydroxyacetone phosphate; Glycerol 3-phosphate; Hydrogen Ion; Isododecanoyl-CoA; Isoheneicosanoyl-CoA; LPA(i-21:0/0:0); NAD; NADH; PA(i-21:0/18:0); Phosphate; Stearoyl-CoA; TG(i-21:0/18:0/i-12:0); Water